One subsystem of AGORA2 Escherichia coli 09BKT078844, a genome-scale metabolic model of Escherichia coli 09BKT078844, version 2.01: 15 reactions and 22 genes.

1. 4-amino-5-hydroxymethyl-2-methylpyrimidine synthetase
   5-amino-1-(5-phospho-D-ribosyl)imidazole + H2O => 4-Amino-5-hydroxymethyl-2-methylpyrimidine + glycolaldehyde + 0.5 O2 + phosphate  (cytosol)
   Genes: BC27_RS02065

2. hydroxymethylpyrimidine kinase (ATP), EC 2.7.1.49
   4-Amino-5-hydroxymethyl-2-methylpyrimidine + ATP => 4-Amino-2-methyl-5-phosphomethylpyrimidine + ADP + H+  (cytosol)
   Genes: BC27_RS11540

3. phosphomethylpyrimidine kinase, EC 2.7.4.7
   4-Amino-2-methyl-5-phosphomethylpyrimidine + ATP => 2-Methyl-4-amino-5-hydroxymethylpyrimidine diphosphate + ADP  (cytosol)
   Genes: 1081887.3.2817_18.peg

4. thiamine-phosphate diphosphorylase, EC 2.5.1.3
   2-Methyl-4-amino-5-hydroxymethylpyrimidine diphosphate + 4-Methyl-5-(2-phosphoethyl)-thiazole + H+ => Diphosphate + Thiamin monophosphate  (cytosol)
   Genes: BC27_RS02070

5. Thiamin Phosphatase, EC 3.1.3.1, 3.1.3.100, 3.1.3.2
   H2O + Thiamin monophosphate => phosphate + Thiamin  (cytosol)
   Genes: WP_001302045.1

6. thiamine kinase, EC 2.7.1.89
   ATP + Thiamin => ADP + H+ + Thiamin monophosphate  (cytosol)
   Genes: BC27_RS17640 or WP_001116570.1

7. thiamine-phosphate kinase, EC 2.7.4.16
   ATP + Thiamin monophosphate => ADP + Thiamine diphosphate  (cytosol)
   Genes: WP_000742111.1 or BC27_RS21935

8. Thiamine-phosphate diphosphorylase
   2-Methyl-4-amino-5-hydroxymethylpyrimidine diphosphate + 4-Methyl-5-[2-(phosphonooxy)ethyl]-1,3-thiazole-2-carboxylate + 2 H+ <=> CO2 + Diphosphate + Thiamin monophosphate  (cytosol)
   Genes: 1081887.3.4859_5.peg

9. thiaminase, EC 3.5.99.2
   H2O + Thiamin => 4-Amino-5-hydroxymethyl-2-methylpyrimidine + 4-Methyl-5-(2-hydroxyethyl)-thiazole + H+  (cytosol)
   Genes: BC27_RS20710 or WP_001237072.1

10. hydroxyethylthiazole kinase, EC 2.7.1.50
   4-Methyl-5-(2-hydroxyethyl)-thiazole + ATP => 4-Methyl-5-(2-phosphoethyl)-thiazole + ADP + H+  (cytosol)
   Genes: BC27_RS11535 or WP_001195634.1

11. 4-amino-2-methyl-5-phosphomethylpyrimidine synthetase
   5-amino-1-(5-phospho-D-ribosyl)imidazole + H2O + NAD+ => 4-Amino-2-methyl-5-phosphomethylpyrimidine + 2 Formate + 3 H+ + NADH  (cytosol)

12. 4-amino-2-methyl-5-phosphomethylpyrimidine synthetase
   5-amino-1-(5-phospho-D-ribosyl)imidazole + S-Adenosyl-L-methionine => 4-Amino-2-methyl-5-phosphomethylpyrimidine + carbon monoxide + 5-Deoxyadenosine + Formate + 2 H+ + L-methionine  (cytosol)
   Genes: 1081887.3.4860_16.peg

13. tRNA uracil 4-sulfurtransferase
   Adenylyl-[ThiS protein] + S-sulfanylcysteine-[IscS protein] + NADPH <=> AMP + HS-[IscS protein] + NADP+ + Thiocarboxy-[ThiS protein]  (cytosol)
   Genes: 1081887.3.642_15.peg

14. Thiazole synthase
   1-deoxy-D-xylulose 5-phosphate + Iminoglycine + Thiocarboxy-[ThiS protein] <=> 2-[(2R,5Z)-2-Carboxy-4-methylthiazol-5(2H)-ylidene]ethyl phosphate + 2 H2O + H+ + [ThiS protein]  (cytosol)
   Genes: 1081887.3.4856.peg

15. thiazole phosphate synthesis
   ATP + L-cysteine + 1-deoxy-D-xylulose 5-phosphate + L-tyrosine => 4-Hydroxy-benzyl alcohol + 4-Methyl-5-(2-phosphoethyl)-thiazole + L-alanine + AMP + CO2 + H2O + H+ + Diphosphate  (cytosol)
   Genes: (WP_001166238.1 or BC27_RS02080) and BC27_RS02085 and unknown gene and WP_000144581.1 and unknown gene and BC27_RS02075

Subsystem: Thiamine metabolism